Cardiolipin Biosynthesis CL(18:1(9Z)/18:4(6Z,9Z,12Z,15Z)/20:4(5Z,8Z,11Z,14Z)/14:0) (SMP0215071, PW216764)

Organism: Homo sapiens
Category: Metabolite Pathway / Metabolic

Summary:
Cardiolipin (CL) is an important component of the inner mitochondrial membrane where it constitutes about 20% of the total lipid composition. It is essential for the optimal function of numerous enzymes that are involved in mitochondrial energy metabolism (Wikipedia). Cardiolipin biosynthesis occurs mainly in the mitochondria, but there also exists an alternative synthesis route for CDP-diacylglycerol that takes place in the endoplasmic reticulum. This second route may supplement this pathway. All membrane-localized enzymes are coloured dark green in the image. First, dihydroxyacetone phosphate (or glycerone phosphate) from glycolysis is used by the cytosolic enzyme glycerol-3-phosphate dehydrogenase [NAD(+)] to synthesize sn-glycerol 3-phosphate. Second, the mitochondrial outer membrane enzyme glycerol-3-phosphate acyltransferase esterifies an acyl-group to the sn-1 position of sn-glycerol 3-phosphate to form 1-acyl-sn-glycerol 3-phosphate (lysophosphatidic acid or LPA). Third, the enzyme 1-acyl-sn-glycerol-3-phosphate acyltransferase converts LPA into phosphatidic acid (PA or 1,2-diacyl-sn-glycerol 3-phosphate) by esterifying an acyl-group to the sn-2 position of the glycerol backbone. PA is then transferred to the inner mitochondrial membrane to continue cardiolipin synthesis. Fourth, magnesium-dependent phosphatidate cytidylyltransferase catalyzes the conversion of PA into CDP-diacylglycerol. Fifth, CDP-diacylglycerol--glycerol-3-phosphate 3-phosphatidyltransferase synthesizes phosphatidylglycerophosphate (PGP). Sixth, phosphatidylglycerophosphatase and protein-tyrosine phosphatase dephosphorylates PGP to form phosphatidylglycerol (PG). Last, cardiolipin synthase catalyzes the synthesis of cardiolipin by transferring a phosphatidyl group from a second CDP-diacylglycerol to PG. It requires a divalent metal cation cofactor.

Proteins:
Glycerol-3-phosphate dehydrogenase [NAD(+)], cytoplasmic (GPD1, P21695); 1-Acyl-sn-glycerol-3-phosphate acyltransferase epsilon (AGPAT5, Q9NUQ2); Phosphatidate cytidylyltransferase 2 (CDS2, O95674); CDP-diacylglycerol--glycerol-3-phosphate 3-phosphatidyltransferase, mitochondrial (PGS1, Q32NB8); Phosphatidylglycerophosphatase and protein-tyrosine phosphatase 1 (PTPMT1, Q8WUK0); Cardiolipin synthase (CRLS1, Q9UJA2); Glycerol-3-phosphate acyltransferase

Genes in the diagram:
GPAM

Metabolites:
Coenzyme A; Cytidine monophosphate; Cytidine triphosphate; Dihydroxyacetone phosphate; Glycerol 3-phosphate; Hydrogen Ion; LysoPA(18:1(9Z)/0:0); NAD; NADH; Oleoyl-CoA; PA(18:1(9Z)/18:4(6Z,9Z,12Z,15Z)); PG(16:0/16:0); Phosphate; Pyrophosphate; Stearidonoyl-CoA; Water

Reactions among these elements:
1. Dihydroxyacetone phosphate + NADH => Glycerol 3-phosphate + NAD; catalysed by Glycerol-3-phosphate dehydrogenase [NAD(+)], cytoplasmic (GPD1)
2. Oleoyl-CoA + Glycerol 3-phosphate => Coenzyme A + LysoPA(18:1(9Z)/0:0); catalysed by Glycerol-3-phosphate acyltransferase (GPAM), glycerol-3-phosphate acyltransferase
3. LysoPA(18:1(9Z)/0:0) + Stearidonoyl-CoA => Coenzyme A + PA(18:1(9Z)/18:4(6Z,9Z,12Z,15Z)); catalysed by 1-Acyl-sn-glycerol-3-phosphate acyltransferase epsilon

References:
PMID 16678169, PMID 21173190, PMID 22409430, PMID 18238778, PMID 16460752, PMID 24549054, PMID 7772607, PMID 14702039, PMID 17974005